A KEGG organism pathway
Organism: Bacillus velezensis TrigoCor1448 (Prokaryotes > Bacteria > Bacilli > Bacillus)
Derived from the reference map by orthology, which does not show that the pathway is active here.

Reaction sequence 1:
1. L-Aspartate => 4-Phospho-L-aspartate. ATP + L-Aspartate <=> ADP + 4-Phospho-L-aspartate (R00480, EC 2.7.2.4). Catalysed by aspartate kinase: AJ82_02220, AJ82_09440, AJ82_14425.
2. 4-Phospho-L-aspartate => L-Aspartate 4-semialdehyde. L-Aspartate 4-semialdehyde + Orthophosphate + NADP+ <=> 4-Phospho-L-aspartate + NADPH + H+ (R02291, EC 1.2.1.11). Catalysed by aspartate-semialdehyde dehydrogenase: AJ82_09435.
3. L-Aspartate 4-semialdehyde => (2S,4S)-4-Hydroxy-2,3,4,5-tetrahydrodipicolinate. L-Aspartate 4-semialdehyde + Pyruvate <=> (2S,4S)-4-Hydroxy-2,3,4,5-tetrahydrodipicolinate + H2O (R10147, EC 4.3.3.7). Catalysed by 4-hydroxy-tetrahydrodipicolinate synthase: AJ82_03145, AJ82_09445.
4. (2S,4S)-4-Hydroxy-2,3,4,5-tetrahydrodipicolinate => 2,3,4,5-Tetrahydrodipicolinate. 2,3,4,5-Tetrahydrodipicolinate + NAD+ + H2O <=> (2S,4S)-4-Hydroxy-2,3,4,5-tetrahydrodipicolinate + NADH + H+ (R04198, EC 1.17.1.8). Catalysed by 4-hydroxy-tetrahydrodipicolinate reductase: AJ82_11720. Alternatively: 2,3,4,5-Tetrahydrodipicolinate + NADP+ + H2O <=> (2S,4S)-4-Hydroxy-2,3,4,5-tetrahydrodipicolinate + NADPH + H+ (R04199, EC 1.17.1.8). Catalysed by 4-hydroxy-tetrahydrodipicolinate reductase: AJ82_11720.
5. 2,3,4,5-Tetrahydrodipicolinate => N-Acetyl-L-2-amino-6-oxopimelate. 2,3,4,5-Tetrahydrodipicolinate + Acetyl-CoA + H2O <=> N-Acetyl-L-2-amino-6-oxopimelate + CoA (R04364, EC 2.3.1.89). Catalysed by tetrahydrodipicolinate N-acetyltransferase: AJ82_08015.
6. N-Acetyl-L-2-amino-6-oxopimelate => N6-Acetyl-LL-2,6-diaminoheptanedioate. N6-Acetyl-LL-2,6-diaminoheptanedioate + 2-Oxoglutarate <=> N-Acetyl-L-2-amino-6-oxopimelate + L-Glutamate (R04467, EC 2.6.1.-). Catalysed by aminotransferase: AJ82_07910.
7. N6-Acetyl-LL-2,6-diaminoheptanedioate <=> LL-2,6-Diaminoheptanedioate. N6-Acetyl-LL-2,6-diaminoheptanedioate + H2O <=> Acetate + LL-2,6-Diaminoheptanedioate (R02733, EC 3.5.1.47). Catalysed by N-acetyldiaminopimelate deacetylase: AJ82_08020.
8. LL-2,6-Diaminoheptanedioate <=> meso-2,6-Diaminoheptanedioate (R02735, EC 5.1.1.7). Catalysed by diaminopimelate epimerase: AJ82_16570.
9. meso-2,6-Diaminoheptanedioate => L-Lysine. meso-2,6-Diaminoheptanedioate <=> L-Lysine + CO2 (R00451, EC 4.1.1.20). Catalysed by diaminopimelate decarboxylase: AJ82_12205.

Reaction sequence 2 (genes listed for only part of it):
1. L-Aspartate => 4-Phospho-L-aspartate. Reaction R00480 (AJ82_02220, AJ82_09440, AJ82_14425), as in step 1 of reaction sequence 1.
2. 4-Phospho-L-aspartate => L-Aspartate 4-semialdehyde. Reaction R02291 (AJ82_09435), as in step 2 of reaction sequence 1.
3. L-Aspartate 4-semialdehyde => (2S,4S)-4-Hydroxy-2,3,4,5-tetrahydrodipicolinate. Reaction R10147 (AJ82_03145, AJ82_09445), as in step 3 of reaction sequence 1.
4. (2S,4S)-4-Hydroxy-2,3,4,5-tetrahydrodipicolinate => 2,3,4,5-Tetrahydrodipicolinate. Reaction R04198 (AJ82_11720), as in step 4 of reaction sequence 1. Alternatively: Reaction R04199 (AJ82_11720), as in step 4 of reaction sequence 1.
5. 2,3,4,5-Tetrahydrodipicolinate => N-Succinyl-2-L-amino-6-oxoheptanedioate. Reaction R04365. No gene is listed for this step.
6. N-Succinyl-2-L-amino-6-oxoheptanedioate <=> N-Succinyl-LL-2,6-diaminoheptanedioate. N-Succinyl-LL-2,6-diaminoheptanedioate + 2-Oxoglutarate <=> N-Succinyl-2-L-amino-6-oxoheptanedioate + L-Glutamate (R04475, EC 2.6.1.17). Catalysed by acetylornithine/N-succinyldiaminopimelate aminotransferase: argD (AJ82_06310).
7. N-Succinyl-LL-2,6-diaminoheptanedioate => LL-2,6-Diaminoheptanedioate. N-Succinyl-LL-2,6-diaminoheptanedioate + H2O <=> Succinate + LL-2,6-Diaminoheptanedioate (R02734, EC 3.5.1.18). Catalysed by succinyl-diaminopimelate desuccinylase: AJ82_15335.
8. LL-2,6-Diaminoheptanedioate <=> meso-2,6-Diaminoheptanedioate. Reaction R02735 (AJ82_16570), as in step 8 of reaction sequence 1.
9. meso-2,6-Diaminoheptanedioate => L-Lysine. Reaction R00451 (AJ82_12205), as in step 9 of reaction sequence 1.

Further reactions:
2-Oxoadipate <=> L-2-Aminoadipate. L-2-Aminoadipate + 2-Oxoglutarate <=> 2-Oxoadipate + L-Glutamate (R01939, EC 2.6.1.39). Catalysed by 2-aminoadipate transaminase: AJ82_17795.
meso-2,6-Diaminoheptanedioate => UDP-N-acetylmuramoyl-L-alanyl-gamma-D-glutamyl-meso-2,6-diaminopimelate. ATP + UDP-N-acetylmuramoyl-L-alanyl-D-glutamate + meso-2,6-Diaminoheptanedioate <=> ADP + Orthophosphate + UDP-N-acetylmuramoyl-L-alanyl-gamma-D-glutamyl-meso-2,6-diaminopimelate (R02788, EC 6.3.2.13). Catalysed by UDP-N-acetylmuramoyl-L-alanyl-D-glutamate--2,6-diaminopimelate ligase: AJ82_08600.
UDP-N-acetylmuramoyl-L-alanyl-gamma-D-glutamyl-meso-2,6-diaminopimelate => UDP-N-acetylmuramoyl-L-alanyl-D-glutamyl-6-carboxy-L-lysyl-D-alanyl-D-alanine. ATP + UDP-N-acetylmuramoyl-L-alanyl-gamma-D-glutamyl-meso-2,6-diaminopimelate + D-Alanyl-D-alanine <=> ADP + Orthophosphate + UDP-N-acetylmuramoyl-L-alanyl-D-glutamyl-6-carboxy-L-lysyl-D-alanyl-D-alanine (R04617, EC 6.3.2.10). Catalysed by UDP-N-acetylmuramoyl-tripeptide--D-alanyl-D-alanine ligase: AJ82_02700.
L-Homoserine <=> L-Aspartate 4-semialdehyde. L-Homoserine + NAD+ <=> L-Aspartate 4-semialdehyde + NADH + H+ (R01773, EC 1.1.1.3). Catalysed by homoserine dehydrogenase: AJ82_16620.
L-Homoserine <=> L-Aspartate 4-semialdehyde. L-Homoserine + NADP+ <=> L-Aspartate 4-semialdehyde + NADPH + H+ (R01775, EC 1.1.1.3). Catalysed by homoserine dehydrogenase: AJ82_16620.

Name of this pathway: Lysine biosynthesis - Bacillus velezensis TrigoCor1448
KEGG pathway bamt00300
Class: Metabolism > Amino acid metabolism

Modules complete in this genome:
Lysine biosynthesis, acetyl-DAP pathway, aspartate => lysine (M00525)
